One subsystem of 887929.3 (emmamglass/ProbioticsAndWomensHealth), a genome-scale metabolic model of Pseudoramibacter alactolyticus ATCC 23263: 16 reactions and 11 genes.
The model file names no subsystems; reactions are grouped by the subsystem or pathway that their identifiers have in BiGG, VMH, KEGG or MetaCyc, so a group may be only a fragment of its pathway.
Identifiers like elim:B2M23_00235 are KEGG genes, often of other species, which seem to stand in for this genome's matching genes.

1. 5-Formyltetrahydrofolate Cyclo-Ligase, EC 6.3.3.2
   5-Formyltetrahydrofolate + ATP → 5-10-Methenyltetrahydrofolate + ADP + Phosphate  (cytosol)
   Genes: elim:B2M23_00235 or lpil:LIP_0154 or rum:CK1_06990

2. 5-Formiminotetrahydrofolate ammonia-lyase (cyclizing), EC 4.3.1.4
   5-Formiminotetrahydrofolate + 2 H+ ⇌ NH3 + 5-10-Methenyltetrahydrofolate  (cytosol)
   Genes: acf:AciM339_1462

3. Methenyltetrahydrofolate Cyclohydrolase, EC 3.5.4.9
   H+ + 10-Formyltetrahydrofolate ⇌ H2O + 5-10-Methenyltetrahydrofolate  (cytosol)
   Genes: fpla:A4U99_09860

4. Methylenetetrahydrofolate Dehydrogenase (Nadp+), EC 1.5.1.5
   NADPH + 5-10-Methenyltetrahydrofolate ⇌ NADP + 5-10-Methylenetetrahydrofolate  (cytosol)
   Genes: fpla:A4U99_09860

5. 5-Methyltetrahydrofolate:Nad+ Oxidoreductase, EC 1.5.1.20
   NADH + H+ + 5-10-Methylenetetrahydrofolate ⇌ 5-Methyltetrahydrofolate + NAD  (cytosol)
   Genes: cbol:CGC65_17935

6. 5,10-methylenetetrahydrofolate reductase (FADH)-(NADP), EC 1.5.1.20
   NADPH + H+ + 5-10-Methylenetetrahydrofolate ⇌ NADP + 5-Methyltetrahydrofolate  (cytosol)
   Genes: cbol:CGC65_17935

7. N2-Formyl-N1-(5-phospho-D-ribosyl)glycinamide formyltransferase, EC 2.1.2.2
   N-Formyl-GAR + 2 H+ + Tetrahydrofolate ⇌ H2O + 5-10-Methenyltetrahydrofolate + GAR  (cytosol)
   Genes: elm:ELI_1203

8. 5-Formyltetrahydrofolate:L-glutamate N-formiminotransferase, EC 2.1.2.5
   L-Glutamate + 5-Formyltetrahydrofolate → N-Formyl-L-glutamate + H+ + Tetrahydrofolate  (cytosol)
   Genes: acf:AciM339_1462

9. 10-Formyltetrahydrofolate:L-methionyl-tRNA N-formyltransferase, EC 2.1.2.9
   10-Formyltetrahydrofolate + L-Methionyl-tRNA ⇌ Tetrahydrofolate + N-Formylmethionyl-tRNA + H+  (cytosol)
   Genes: tmr:Tmar_0918 or emt:CPZ25_006700

10. Formate--Tetrahydrofolate Ligase, EC 6.3.4.3
   Formate + ATP + Tetrahydrofolate ⇌ ADP + Phosphate + 10-Formyltetrahydrofolate  (cytosol)
   Genes: phx:KGNDJEFE_02091

11. 5,6,7,8-Tetrahydrofolate:Nadp+ Oxidoreductase, EC 1.5.1.3
   Folate + 2 NADPH + 2 H+ ⇌ 2 NADP + Tetrahydrofolate  (cytosol)
   Genes: acel:acsn021_21150

12. 5,6,7,8-tetrahydrofolate:NADP+ oxidoreductase, EC 1.5.1.3
   NADP + Tetrahydrofolate ⇌ NADPH + H+ + Dihydrofolate  (cytosol)
   Genes: acel:acsn021_21150

13. Dihydrofolate:NAD+ oxidoreductase, EC 1.5.1.3
   Dihydrofolate + NAD ⇌ NADH + H+ + Folate  (cytosol)
   Genes: acel:acsn021_21150

14. 5,6,7,8-Tetrahydrofolate:NAD+ oxidoreductase, EC 1.5.1.3
   2 NAD + Tetrahydrofolate ⇌ 2 NADH + 2 H+ + Folate  (cytosol)
   Genes: acel:acsn021_21150

15. Dihydrofolate:NADP+ oxidoreductase, EC 1.5.1.3
   NADP + Dihydrofolate ⇌ NADPH + H+ + Folate  (cytosol)
   Genes: acel:acsn021_21150

16. 5,6,7,8-Tetrahydrofolate:NAD+ oxidoreductase, EC 1.5.1.3
   NADH + H+ + Dihydrofolate ⇌ NAD + Tetrahydrofolate  (cytosol)
   Genes: acel:acsn021_21150

Subsystem: One carbon pool by folate